One subsystem of Pseudomonas_aeruginosa_H27930_SEED_model (liaochen1988/Source_code_for_Pseudomonas_Metabolomics_Paper), a genome-scale metabolic model of Pseudomonas aeruginosa: 3 reactions and 2 genes.
The model file names no subsystems; reactions are grouped by the subsystem or pathway that their identifiers have in BiGG, VMH, KEGG or MetaCyc, so a group may be only a fragment of its pathway.

reaction | equation | compartment | EC | gene rule | PMID
rxn07312 | S-Adenosyl-L-methionine + Cycloartenol <=> S-Adenosyl-homocysteine + H+ + 24-Methylenecycloartanol | cytosol_0 | 2.1.1.41 | fig|287.6617.peg.369 | -
S-Adenosyl-L-methionine:zymosterol C-methyltransferase | S-Adenosyl-L-methionine + Zymosterol <=> S-Adenosyl-homocysteine + H+ + Fecosterol | cytosol_0 | 2.1.1.41 | fig|287.6617.peg.369 | -
(S)-2,3-Epoxysqualene mutase (cyclizing, lanosterol-forming) | Squalene 2,3-oxide <=> Lanosterol | cytosol_0 | 5.4.99.7 | fig|287.6617.peg.2627 | -

Genes: fig|287.6617.peg.369, fig|287.6617.peg.2627

Subsystem: Steroid biosynthesis